Organism: Bos taurus
Category: Metabolic

Description
A triglyceride (TG, triacylglycerol, TAG, or triacylglyceride) is an ester derived from glycerol and three fatty acids. Triglycerides are the main constituents of body fat in humans and other animals, as well as vegetable fat. They are also present in the blood to enable the bidirectional transference of adipose fat and blood glucose from the liver, and are a major component of human skin oils (Wikipedia). De novo biosynthesis of triglycerides is also known as the phosphatidic acid pathway, and it is mainly associated with the liver and adipose tissue. All membrane-localized enzymes are coloured dark green in the image. First, dihydroxyacetone phosphate (or glycerone phosphate) from glycolysis is used by the cytosolic enzyme glycerol-3-phosphate dehydrogenase [NAD(+)] to synthesize sn-glycerol 3-phosphate. Second, the mitochondrial outer membrane enzyme glycerol-3-phosphate acyltransferase esterifies an acyl-group to the sn-1 position of sn-glycerol 3-phosphate to form 1-acyl-sn-glycerol 3-phosphate (lysophosphatidic acid or LPA). The next three steps are localized to the endoplasmic reticulum membrane. The enzyme 1-acyl-sn-glycerol-3-phosphate acyltransferase converts LPA into phosphatidic acid (1,2-diacyl-sn-glycerol 3-phosphate) by esterifying an acyl-group to the sn-2 position of the glycerol backbone. Next, magnesium-dependent phosphatidate phosphatase catalyzes the conversion of phosphatidic acid into diacylglycerol. Last, the enzyme diacylglycerol O-acyltransferase synthesizes triacylglycerol from diacylglycerol and a fatty acyl-CoA.

Steps
1. NADH + Dihydroxyacetone phosphate + Hydrogen Ion => NAD + Glycerol 3-phosphate; enzyme: Glycerol-3-phosphate dehydrogenase [NAD(+)], cytoplasmic (GPD1)
2. Pentadecanoyl-CoA + Glycerol 3-phosphate => Coenzyme A + LPA(15:0/0:0); enzyme: Dihydroxyacetone phosphate acyltransferase (GNPAT)
3. Transport: LPA(15:0/0:0) [Mitochondrial Outer Membrane] => LPA(15:0/0:0) [Endoplasmic Reticulum Membrane]
4. LPA(15:0/0:0) + Stearidonoyl-CoA => Coenzyme A + PA(15:0/18:4(6Z,9Z,12Z,15Z)); enzyme: 1-acyl-sn-glycerol-3-phosphate acyltransferase alpha (AGPAT1)
5. Water + PA(15:0/18:4(6Z,9Z,12Z,15Z)) => DG(15:0/18:4(6Z,9Z,12Z,15Z)/0:0) + Phosphate; enzyme: Lipin 1 (LPIN1)
6. Nervonoyl-CoA + DG(15:0/18:4(6Z,9Z,12Z,15Z)/0:0) => TG(15:0/18:4(6Z,9Z,12Z,15Z)/24:1(15Z)) + Coenzyme A; enzyme: Diacylglycerol O-acyltransferase 1 (DGAT1)

Linked pathways
Glycolysis via Dihydroxyacetone phosphate

Proteins
Glycerol-3-phosphate dehydrogenase [NAD(+)], cytoplasmic (GPD1, Q5EA88); Dihydroxyacetone phosphate acyltransferase (GNPAT, A4IF87); Lipin 1 (LPIN1, E1BPE8); Diacylglycerol O-acyltransferase 1 (DGAT1, Q8MK44); 1-acyl-sn-glycerol-3-phosphate acyltransferase alpha (AGPAT1, Q95JH2)

Metabolites
Coenzyme A; DG(15:0/18:4(6Z,9Z,12Z,15Z)/0:0); Dihydroxyacetone phosphate; Glycerol 3-phosphate; Hydrogen Ion; LPA(15:0/0:0); NAD; NADH; Nervonoyl-CoA; PA(15:0/18:4(6Z,9Z,12Z,15Z)); Pentadecanoyl-CoA; Phosphate; Stearidonoyl-CoA; TG(15:0/18:4(6Z,9Z,12Z,15Z)/24:1(15Z)); Water

Pathway: De Novo Triacylglycerol Biosynthesis TG(15:0/18:4(6Z,9Z,12Z,15Z)/24:1(15Z)) (SMP0073717, PW074733)